pyrimidine deoxyribonucleotides biosynthesis from CTP in an organism or community that the file does not name
Subsystem of B_wexlerae (DriesClose/Validation-PaRMMoSaHN), a genome-scale metabolic model of an organism or community that the file does not name. It holds 18 reactions and 32 genes.

1. ATP phosphohydrolase (protein-secreting), EC 7.1.2.2, 3.6.3.14
   H2O + ATP => Phosphate + H+ + ADP  (cytosol)
   Genes: ((KMAKEL_06600 or KMAKEL_11590) and (KMAKEL_06610 or KMAKEL_09005 or KMAKEL_11580)) or KMAKEL_00360 or KMAKEL_00365 or KMAKEL_01785 or KMAKEL_03635 or KMAKEL_03825 or KMAKEL_05075 or KMAKEL_05205 or KMAKEL_10605 or KMAKEL_10610 or KMAKEL_11285 or KMAKEL_11385 or KMAKEL_12725 or KMAKEL_14050 or KMAKEL_14275 or KMAKEL_14280 or KMAKEL_17835 or KMAKEL_17840 or KMAKEL_17950 or KMAKEL_18135 or KMAKEL_18150 or KMAKEL_18790 or KMAKEL_18795 or KMAKEL_19670
   KEGG R00086; MetaNetX MNXR96131

2. ATP:2'-deoxy-5-hydroxymethylcytidine-5'-diphosphate phosphotransferase, EC 2.7.4.6
   ATP + 2'-Deoxy-5-hydroxymethylcytidine-5'-diphosphate <=> ADP + 2'-Deoxy-5-hydroxymethylcytidine-5'-triphosphate  (cytosol)
   Genes: KMAKEL_14685
   KEGG R00139; MetaNetX MNXR106405

3. ATP:UDP phosphotransferase, EC 2.7.4.6
   ATP + UDP <=> ADP + UTP  (cytosol)
   Genes: KMAKEL_14685
   KEGG R00156; MetaNetX MNXR101935

4. ATP:GDP phosphotransferase, EC 2.7.4.6
   ATP + GDP <=> ADP + GTP  (cytosol)
   Genes: KMAKEL_14685
   KEGG R00330; MetaNetX MNXR96119

5. ATP:nucleoside-diphosphate phosphotransferase, EC 2.7.4.6
   ATP + NDP <=> ADP + NTP  (cytosol)
   Genes: KMAKEL_14685
   KEGG R00331; MetaNetX MNXR106478

6. ATP:CDP phosphotransferase, EC 2.7.4.6
   ATP + CDP <=> ADP + CTP  (cytosol)
   Genes: KMAKEL_14685
   KEGG R00570; MetaNetX MNXR101936

7. ATP:IDP phosphotransferase, EC 2.7.4.6
   ATP + IDP <=> ADP + ITP  (cytosol)
   Genes: KMAKEL_14685
   KEGG R00722; MetaNetX MNXR101941

8. ATP:dADP phosphotransferase, EC 2.7.4.6
   ATP + dADP <=> ADP + dATP  (cytosol)
   Genes: KMAKEL_14685
   KEGG R01137; MetaNetX MNXR101940

9. dCMP aminohydrolase, EC 3.5.4.12
   H2O + H+ + dCMP => NH3 + dUMP  (cytosol)
   Genes: KMAKEL_03485
   KEGG R01663; MetaNetX MNXR97185

10. 5,10-Methylenetetrahydrofolate:dUMP C-methyltransferase, EC 2.1.1.45
   5-10-Methylenetetrahydrofolate + dUMP => Dihydrofolate + dTMP  (cytosol)
   Genes: KMAKEL_03085
   KEGG R02101; MetaNetX MNXR104889

11. ATP:dTMP phosphotransferase, EC 2.7.4.13, 2.7.4.12
   H+ + ATP + dTMP <=> ADP + dTDP  (cytosol)
   Genes: KMAKEL_00245
   KEGG R02094; MetaNetX MNXR97804

12. ATP:dTDP phosphotransferase, EC 2.7.4.6
   ATP + dTDP <=> ADP + TTP  (cytosol)
   Genes: KMAKEL_14685
   KEGG R02093; MetaNetX MNXR101937

13. TMDSf, EC 2.1.1.45
   5-10-Methylenetetrahydrofolate + dUMP + FMNH2 <=> H+ + FMN + Tetrahydrofolate + dTMP  (cytosol)
   Genes: KMAKEL_03085

14. ATP:dGDP phosphotransferase, EC 2.7.4.6
   ATP + dGDP <=> ADP + dGTP  (cytosol)
   Genes: KMAKEL_14685
   KEGG R01857; MetaNetX MNXR96118

15. ATP:dCDP phosphotransferase, EC 2.7.4.6
   ATP + dCDP <=> ADP + dCTP  (cytosol)
   Genes: KMAKEL_14685
   KEGG R02326; MetaNetX MNXR101939

16. ATP:dUDP phosphotransferase, EC 2.7.4.6
   ATP + dUDP <=> ADP + dUTP  (cytosol)
   Genes: KMAKEL_14685
   KEGG R02331; MetaNetX MNXR101938

17. ATP:dIDP phosphotransferase, EC 2.7.4.6
   ATP + dIDP <=> ADP + dITP  (cytosol)
   Genes: KMAKEL_14685
   KEGG R03530; MetaNetX MNXR101934

18. dCMP deaminase (CMP), EC 3.5.4.12
   H2O + H+ + CMP => NH3 + UMP  (cytosol)
   Genes: KMAKEL_03485